Alanine, aspartate and glutamate metabolism in Lactiplantibacillus plantarum
Subsystem of Lactobacillus plantarum strain Nizo3892 (Tjmoutinho/Lactobacillus), a genome-scale metabolic model of Lactiplantibacillus plantarum. It holds 14 reactions and 20 genes.
The model file names no subsystems; reactions are grouped by the subsystem or pathway that their identifiers have in BiGG, VMH, KEGG or MetaCyc, so a group may be only a fragment of its pathway.

1. Succinate-semialdehyde:NADP+ oxidoreductase, EC 1.2.1.16, 1.2.1.79
   H2O + NADP + 4-Oxobutanoate -> NADPH + Succinate + 2 H+  (cytosol)
   Genes: 1590_._225_._peg_._2271

2. N-Acetyl-L-aspartate amidohydrolase, EC 3.5.1.15
   H2O + N-Acetyl-L-aspartate <-> Acetate + L-Aspartate  (cytosol)
   Genes: 1590_._225_._peg_._1756

3. L-aspartate:L-glutamine amido-ligase (AMP-forming), EC 6.3.5.4
   H2O + ATP + L-Aspartate + L-Glutamine -> PPi + AMP + L-Glutamate + 2 H+ + L-Asparagine  (cytosol)
   Genes: 1590_._225_._peg_._2276 or 1590_._225_._peg_._3036

4. L-Glutamate:ammonia ligase (ADP-forming), EC 6.3.1.2
   ATP + NH3 + L-Glutamate -> ADP + Phosphate + L-Glutamine + H+  (cytosol)
   Genes: 1590_._225_._peg_._268

5. L-Glutamate:NADP+ oxidoreductase (deaminating), EC 1.4.1.3, 1.4.1.4
   H2O + NADP + L-Glutamate <-> NADPH + NH3 + 2-Oxoglutarate + H+  (cytosol)
   Genes: 1590_._225_._peg_._3155

6. L-Aspartate:2-oxoglutarate aminotransferase, EC 2.6.1.1
   2-Oxoglutarate + L-Aspartate <-> L-Glutamate + Oxaloacetate  (cytosol)
   Genes: 1590_._225_._peg_._113 or 1590_._225_._peg_._115 or 1590_._225_._peg_._1699 or 1590_._225_._peg_._1700 or 1590_._225_._peg_._2944 or 1590_._225_._peg_._408 or 1590_._225_._peg_._922

7. L-glutamate 1-carboxy-lyase (4-aminobutanoate-forming), EC 4.1.1.15
   L-Glutamate + H+ -> CO2 + GABA  (cytosol)
   Genes: 1590_._225_._peg_._2808

8. L-Asparagine amidohydrolase, EC 3.5.1.1, 3.5.1.38
   H2O + L-Asparagine -> NH3 + L-Aspartate  (cytosol)
   Genes: 1590_._225_._peg_._1654

9. L-Aspartate:ammonia ligase (AMP-forming), EC 6.3.1.1, 6.3.5.4
   ATP + NH3 + L-Aspartate -> PPi + AMP + 2 H+ + L-Asparagine  (cytosol)
   Genes: 1590_._225_._peg_._3015

10. L-Citrulline:L-aspartate ligase (AMP-forming), EC 6.3.4.5
   ATP + L-Aspartate + Citrulline <-> PPi + AMP + 2 H+ + L-Argininosuccinate  (cytosol)
   Genes: 1590_._225_._peg_._2539

11. 2-(Nomega-L-arginino)succinate arginine-lyase (fumarate-forming), EC 4.3.2.1
   L-Argininosuccinate <-> L-Arginine + Fumarate  (cytosol)
   Genes: 1590_._225_._peg_._2538

12. L-Aspartate ammonia-lyase, EC 3.5.1.38, 4.3.1.1
   L-Aspartate <-> NH3 + Fumarate  (cytosol)
   Genes: 1590_._225_._peg_._855

13. Succinate-semialdehyde:NAD+ oxidoreductase, EC 1.2.1.16, 1.2.1.24
   H2O + NAD + 4-Oxobutanoate -> NADH + Succinate + 2 H+  (cytosol)
   Genes: 1590_._225_._peg_._2271

14. Carbon-dioxide:ammonia ligase (ADP-forming,carbamate-phosphorylating), EC 6.3.4.16, 6.3.4.16-
   H2O + 2 ATP + CO2 + NH3 <-> 2 ADP + Phosphate + 3 H+ + Carbamoylphosphate  (cytosol)
   Genes: 1590_._225_._peg_._1526

Genes: 1590_._225_._peg_._2271, 1590_._225_._peg_._2276, 1590_._225_._peg_._3036, 1590_._225_._peg_._2538, 1590_._225_._peg_._1756, 1590_._225_._peg_._3015, 1590_._225_._peg_._268, 1590_._225_._peg_._1526, 1590_._225_._peg_._3155, 1590_._225_._peg_._113, 1590_._225_._peg_._115, 1590_._225_._peg_._1699, 1590_._225_._peg_._1700, 1590_._225_._peg_._2944, 1590_._225_._peg_._408, 1590_._225_._peg_._922, 1590_._225_._peg_._2808, 1590_._225_._peg_._2539, 1590_._225_._peg_._1654, 1590_._225_._peg_._855